One subsystem of blankName (saracardoso/Metabolic_Models), a genome-scale metabolic model of Homo sapiens: 4034 reactions and 586 genes (part 7 of 22).

- cysteine [cytosol] + Na+ [extracellular] + threonine [extracellular] → cysteine [extracellular] + Na+ [cytosol] + threonine [cytosol]. MAR05790, encoded by SLC7A6 or SLC1A5 or SLC1A4. PMID 14770309, 14770310. MetaNetX MNXR104838.
- cysteine [extracellular] + isoleucine [cytosol] + Na+ [extracellular] → cysteine [cytosol] + isoleucine [extracellular] + Na+ [cytosol]. MAR05721, encoded by SLC7A6. PMID 14770309, 14770310. MetaNetX MNXR105728. Closed in the default model.
- cysteine [cytosol] + homoserine [extracellular] + Na+ [extracellular] → cysteine [extracellular] + homoserine [cytosol] + Na+ [cytosol]. MAR05805, encoded by SLC7A6. PMID 14770309, 14770310. MetaNetX MNXR105802. Closed in the default model.
- cysteine [extracellular] + lysine [cytosol] + Na+ [extracellular] → cysteine [cytosol] + lysine [extracellular] + Na+ [cytosol]. MAR05867, encoded by SLC7A6. PMID 14770309, 14770310. MetaNetX MNXR105863. Closed in the default model.
- cysteine [cytosol] + isoleucine [extracellular] + Na+ [extracellular] → cysteine [extracellular] + isoleucine [cytosol] + Na+ [cytosol]. MAR05820, encoded by SLC7A6. PMID 14770309, 14770310. MetaNetX MNXR105817. Closed in the default model.
- cysteine [extracellular] + Na+ [extracellular] + ornithine [cytosol] → cysteine [cytosol] + Na+ [cytosol] + ornithine [extracellular]. MAR05869, encoded by SLC7A6. PMID 14770309, 14770310. MetaNetX MNXR105865. Closed in the default model.
- cysteine [cytosol] + lysine [extracellular] → cysteine [extracellular] + lysine [cytosol]. MAR05915, encoded by SLC7A9 and SLC7A6 and SLC3A1. PMID 14770309, 14770310. MetaNetX MNXR105911. Closed in the default model.
- cysteine [extracellular] + histidine [cytosol] + Na+ [extracellular] → cysteine [cytosol] + histidine [extracellular] + Na+ [cytosol]. MAR05870, encoded by SLC7A6. PMID 14770309, 14770310. MetaNetX MNXR105866. Closed in the default model.
- cysteine [cytosol] + ornithine [extracellular] → cysteine [extracellular] + ornithine [cytosol]. MAR05947, encoded by SLC7A9 and SLC7A6 and SLC3A1. PMID 14770309, 14770310. MetaNetX MNXR105942. Closed in the default model.
- cysteine [extracellular] + Na+ [extracellular] → cysteine [cytosol] + Na+ [cytosol]. MAR06377, encoded by SLC6A15 or SLC1A5 or SLC1A4 or SLC38A4 or SLC6A19 or SLC6A14. PMID 12845534, 10823827, 11452978, 15632147. MetaNetX MNXR97028. Closed in the default model.
- cysteine [cytosol] + histidine [extracellular] → cysteine [extracellular] + histidine [cytosol]. MAR05963, encoded by SLC7A9 and SLC7A6 and SLC3A1. PMID 14770309, 14770310. MetaNetX MNXR105957. Closed in the default model.
- chloride [extracellular] + cysteine [extracellular] + 2 Na+ [extracellular] → chloride [cytosol] + cysteine [cytosol] + 2 Na+ [cytosol]. MAR09599, encoded by SLC6A9 or SLC6A14. Closed in the default model.
- cysteine [cytosol] → cysteine [mitochondria]. MAR05121, no gene assigned. PMID 911815, 12930836, 16288981. MetaNetX MNXR97029.
- cysteine [extracellular] + H+ [cytosol] + Na+ [extracellular] ⇌ cysteine [cytosol] + H+ [extracellular] + Na+ [cytosol]. Transport of L-Cysteine with Symport of Sodium And Antiport of Proton by Snat5 Transporter, encoded by SLC38A5. PMID 12845534, 4652039, 18195088. MetaNetX MNXR97010.
- chloride [extracellular] + cysteine [extracellular] + Na+ [extracellular] → chloride [cytosol] + cysteine [cytosol] + Na+ [cytosol]. Cysteine Transport by B0At3, encoded by CLTRN and SLC6A18. Closed in the default model.
- histidine [cytosol] → histidine [extracellular]. MAR05070, encoded by (SLC7A8 and SLC3A2) or SLC7A2 or SLC7A5 or SLC36A1 or SLC7A1 or SLC43A1 or SLC7A7 or SLC7A3 or SLC43A2. PMID 14770310, 11004451, 15465786, 16082501, 17466261, 7718542, 10049700, 10072483, 10391915, 10574970, 11311135, 11389679, 11557028, 11564694, 11742812, 11827462, 12117417, 12824232, 14574404, 7690540, 9751058, 9759917, 12883891, 16288981, 1904693, 4424190, 6432599, 9868191. MetaNetX MNXR100649. Closed in the default model.
- histidine [extracellular] + Na+ [extracellular] → histidine [cytosol] + Na+ [cytosol]. MAR05333, encoded by SLC38A2 or SLC38A4 or SLC6A14. PMID 10823827, 12845534. MetaNetX MNXR100646. Closed in the default model.
- histidine [cytosol] + lysine [extracellular] ⇌ histidine [extracellular] + lysine [cytosol]. MAR05580, encoded by SLC7A6 or SLC7A5. PMID 14770309, 14770310. MetaNetX MNXR105608.
- H+ [cytosol] + histidine [extracellular] + 2 Na+ [extracellular] → H+ [extracellular] + histidine [cytosol] + 2 Na+ [cytosol]. MAR05335, encoded by SLC38A3. MetaNetX MNXR100648. Closed in the default model.
- histidine [cytosol] + ornithine [extracellular] ⇌ histidine [extracellular] + ornithine [cytosol]. MAR05585, encoded by SLC7A6 or SLC7A5. PMID 14770309, 14770310. MetaNetX MNXR105612.
- glycine [cytosol] + histidine [extracellular] → glycine [extracellular] + histidine [cytosol]. MAR05955, encoded by SLC7A9 and SLC7A6 and SLC3A1. PMID 14770309, 14770310. MetaNetX MNXR105949. Closed in the default model.
- glycine [extracellular] + Na+ [extracellular] + serine [cytosol] → glycine [cytosol] + Na+ [cytosol] + serine [extracellular]. MAR05589, encoded by SLC7A6 or SLC7A5. PMID 14770309, 14770310. MetaNetX MNXR105616.
- glycine [cytosol] + Na+ [extracellular] + serine [extracellular] → glycine [extracellular] + Na+ [cytosol] + serine [cytosol]. MAR05632, encoded by SLC7A6 or SLC7A5. PMID 14770309, 14770310. MetaNetX MNXR105649.
- glycine [extracellular] + methionine [cytosol] + Na+ [extracellular] → glycine [cytosol] + methionine [extracellular] + Na+ [cytosol]. MAR05590, encoded by SLC7A6 or SLC7A5. PMID 14770309, 14770310. MetaNetX MNXR105617.
- glycine [cytosol] + methionine [extracellular] + Na+ [extracellular] → glycine [extracellular] + methionine [cytosol] + Na+ [cytosol]. MAR05647, encoded by SLC7A6 or SLC7A5. PMID 14770309, 14770310. MetaNetX MNXR105659.
- glycine [extracellular] + Na+ [extracellular] + tryptophan [cytosol] → glycine [cytosol] + Na+ [cytosol] + tryptophan [extracellular]. MAR05591, encoded by SLC7A6 or SLC7A5. PMID 14770309, 14770310. MetaNetX MNXR105618.
- glycine [cytosol] + Na+ [extracellular] + tryptophan [extracellular] → glycine [extracellular] + Na+ [cytosol] + tryptophan [cytosol]. MAR05662, encoded by SLC7A6 or SLC7A5. PMID 14770309, 14770310. MetaNetX MNXR105674.
- glycine [extracellular] + Na+ [extracellular] + phenylalanine [cytosol] → glycine [cytosol] + Na+ [cytosol] + phenylalanine [extracellular]. MAR05592, encoded by SLC7A6 or SLC7A5. PMID 14770309, 14770310. MetaNetX MNXR105619.
- glycine [cytosol] + Na+ [extracellular] + phenylalanine [extracellular] → glycine [extracellular] + Na+ [cytosol] + phenylalanine [cytosol]. MAR05677, encoded by SLC7A6. PMID 14770309, 14770310. MetaNetX MNXR105689. Closed in the default model.
- glycine [extracellular] + Na+ [extracellular] + tyrosine [cytosol] → glycine [cytosol] + Na+ [cytosol] + tyrosine [extracellular]. MAR05593, encoded by SLC7A6 or SLC7A5. PMID 14770309, 14770310. MetaNetX MNXR105620.
- glycine [cytosol] + Na+ [extracellular] + tyrosine [extracellular] → glycine [extracellular] + Na+ [cytosol] + tyrosine [cytosol]. MAR05692, encoded by SLC7A6. PMID 14770309, 14770310. MetaNetX MNXR105704. Closed in the default model.
- glycine [extracellular] + leucine [cytosol] + Na+ [extracellular] → glycine [cytosol] + leucine [extracellular] + Na+ [cytosol]. MAR05595, encoded by SLC7A6 or SLC7A5. PMID 14770309, 14770310. MetaNetX MNXR105622.
- glycine [cytosol] + leucine [extracellular] + Na+ [extracellular] → glycine [extracellular] + leucine [cytosol] + Na+ [cytosol]. MAR05722, encoded by SLC7A6. PMID 14770309, 14770310. MetaNetX MNXR105729. Closed in the default model.
- glycine [extracellular] + Na+ [extracellular] + proline [cytosol] → glycine [cytosol] + Na+ [cytosol] + proline [extracellular]. MAR05596, encoded by SLC7A6 or SLC7A5. PMID 14770309, 14770310. MetaNetX MNXR105623.
- glycine [cytosol] + Na+ [extracellular] + proline [extracellular] → glycine [extracellular] + Na+ [cytosol] + proline [cytosol]. MAR05737, encoded by SLC7A6. PMID 14770309, 14770310. MetaNetX MNXR105744. Closed in the default model.
- glycine [extracellular] + Na+ [extracellular] + valine [cytosol] → glycine [cytosol] + Na+ [cytosol] + valine [extracellular]. MAR05598, encoded by SLC7A6 or SLC7A5. PMID 14770309, 14770310. MetaNetX MNXR105625.
- glycine [cytosol] + Na+ [extracellular] + valine [extracellular] → glycine [extracellular] + Na+ [cytosol] + valine [cytosol]. MAR05767, encoded by SLC7A6. PMID 14770309, 14770310. MetaNetX MNXR105769. Closed in the default model.
- glycine [extracellular] + Na+ [extracellular] + threonine [cytosol] → glycine [cytosol] + Na+ [cytosol] + threonine [extracellular]. MAR05599, encoded by SLC7A6 or SLC7A5. PMID 14770309, 14770310. MetaNetX MNXR105626.
- glycine [cytosol] + Na+ [extracellular] + threonine [extracellular] → glycine [extracellular] + Na+ [cytosol] + threonine [cytosol]. MAR05782, encoded by SLC7A6. PMID 14770309, 14770310. MetaNetX MNXR105784. Closed in the default model.
- glycine [extracellular] + homoserine [cytosol] + Na+ [extracellular] → glycine [cytosol] + homoserine [extracellular] + Na+ [cytosol]. MAR05600, encoded by SLC7A6 or SLC7A5. PMID 14770309, 14770310. MetaNetX MNXR105627.
- glycine [cytosol] + homoserine [extracellular] + Na+ [extracellular] → glycine [extracellular] + homoserine [cytosol] + Na+ [cytosol]. MAR05797, encoded by SLC7A6. PMID 14770309, 14770310. MetaNetX MNXR105794. Closed in the default model.
- glycine [extracellular] + isoleucine [cytosol] + Na+ [extracellular] → glycine [cytosol] + isoleucine [extracellular] + Na+ [cytosol]. MAR05601, encoded by SLC7A6 or SLC7A5. PMID 14770309, 14770310. MetaNetX MNXR105628.
- glycine [cytosol] + isoleucine [extracellular] + Na+ [extracellular] → glycine [extracellular] + isoleucine [cytosol] + Na+ [cytosol]. MAR05812, encoded by SLC7A6. PMID 14770309, 14770310. MetaNetX MNXR105809. Closed in the default model.
- glycine [extracellular] + lysine [cytosol] + Na+ [extracellular] → glycine [cytosol] + lysine [extracellular] + Na+ [cytosol]. MAR05827, encoded by SLC7A6. PMID 14770309, 14770310. MetaNetX MNXR105824. Closed in the default model.
- glycine [cytosol] + lysine [extracellular] → glycine [extracellular] + lysine [cytosol]. MAR05907, encoded by SLC7A9 and SLC7A6 and SLC3A1. PMID 14770309, 14770310. MetaNetX MNXR105903. Closed in the default model.
- glycine [extracellular] + Na+ [extracellular] + ornithine [cytosol] → glycine [cytosol] + Na+ [cytosol] + ornithine [extracellular]. MAR05829, encoded by SLC7A6. PMID 14770309, 14770310. MetaNetX MNXR105826. Closed in the default model.
- glycine [cytosol] + ornithine [extracellular] → glycine [extracellular] + ornithine [cytosol]. MAR05939, encoded by SLC7A9 and SLC7A6 and SLC3A1. PMID 14770309, 14770310. MetaNetX MNXR105935. Closed in the default model.
- glycine [extracellular] + histidine [cytosol] + Na+ [extracellular] → glycine [cytosol] + histidine [extracellular] + Na+ [cytosol]. MAR05830, encoded by SLC7A6. PMID 14770309, 14770310. MetaNetX MNXR105827. Closed in the default model.
- ATP [cytosol] + 3 glycine [cytosol] + H2O [cytosol] → ADP [cytosol] + 3 glycine [extracellular] + H+ [cytosol] + Pi [cytosol]. MAR07737, encoded by SLC32A1. MetaNetX MNXR100366. Closed in the default model.
- glycine [extracellular] + H+ [extracellular] → glycine [cytosol] + H+ [cytosol]. MAR06371, encoded by SLC36A1 or SLC36A4 or SLC36A3 or SLC36A2. PMID 12748860. Rhea 28901, 28899; MetaNetX MNXR100368. Closed in the default model.
- glycine [cytosol] ⇌ glycine [mitochondria]. MAR05124, encoded by SLC25A38. PMID 27476175. MetaNetX MNXR100371.
- glycine [cytosol] ⇌ glycine [peroxisome]. MAR03848, no gene assigned. MetaNetX MNXR100371.
- glycine [lysosome] + H+ [lysosome] ⇌ glycine [cytosol] + H+ [cytosol]. Transport of Glycine   via Proton Symport, Reversible, Lysosomal (EC 2.7.1.31), encoded by SLC36A1. PMID 11390972, 11959859. Rhea 28902, 28899; MetaNetX MNXR100368.
- ATP [cytosol] + glycine [cytosol] + H2O [cytosol] → ADP [cytosol] + glycine [extracellular] + H+ [cytosol] + Pi [cytosol]. Secretion of Glycine  via Secretory Vesicle (ATP Driven), encoded by SLC32A1. PMID 12750892, 15383652. MetaNetX MNXR100366. Closed in the default model.
- D-alanine [cytosol] + glycine [extracellular] → D-alanine [extracellular] + glycine [cytosol]. MAR07644, encoded by SLC7A10 and SLC3A2. MetaNetX MNXR95686. Closed in the default model.
- D-alanine [cytosol] + glutamine [extracellular] ⇌ D-alanine [extracellular] + glutamine [cytosol]. MAR07643, encoded by SLC7A10 and SLC3A2. MetaNetX MNXR95685.
- D-alanine [extracellular] + H+ [extracellular] → D-alanine [cytosol] + H+ [cytosol]. MAR07645, encoded by SLC36A1. Rhea 28905, 28903; MetaNetX MNXR97135. Closed in the default model.
- D-alanine [cytosol] → D-alanine [peroxisome]. MAR07646, encoded by SLC36A1. MetaNetX MNXR95702. Closed in the default model.
- D-alanine [extracellular] → D-alanine [cytosol]. MAR09190, encoded by SLC7A10 and SLC3A2. Closed in the default model.
- glutamine [cytosol] + leucine [extracellular] + Na+ [extracellular] → glutamine [extracellular] + leucine [cytosol] + Na+ [cytosol]. MAR05724, encoded by SLC7A6. PMID 14770309, 14770310. MetaNetX MNXR105731. Closed in the default model.
- glutamine [extracellular] + leucine [cytosol] + Na+ [extracellular] → glutamine [cytosol] + leucine [extracellular] + Na+ [cytosol]. MAR05625, encoded by SLC7A6 or SLC7A5. PMID 14770309, 14770310. MetaNetX MNXR105644.
- glutamine [cytosol] + Na+ [extracellular] + proline [extracellular] → glutamine [extracellular] + Na+ [cytosol] + proline [cytosol]. MAR05739, encoded by SLC7A6. PMID 14770309, 14770310. MetaNetX MNXR105746. Closed in the default model.
- glutamine [extracellular] + Na+ [extracellular] + proline [cytosol] → glutamine [cytosol] + Na+ [cytosol] + proline [extracellular]. MAR05626, encoded by SLC7A6 or SLC7A5. PMID 14770309, 14770310. MetaNetX MNXR105645.
- glutamine [cytosol] + Na+ [extracellular] + valine [extracellular] → glutamine [extracellular] + Na+ [cytosol] + valine [cytosol]. MAR05769, encoded by SLC7A6. PMID 14770309, 14770310. MetaNetX MNXR105771. Closed in the default model.
- glutamine [extracellular] + Na+ [extracellular] + valine [cytosol] → glutamine [cytosol] + Na+ [cytosol] + valine [extracellular]. MAR05628, encoded by SLC7A6 or SLC7A5. PMID 14770309, 14770310. MetaNetX MNXR105646.
- glutamine [cytosol] + Na+ [extracellular] + threonine [extracellular] → glutamine [extracellular] + Na+ [cytosol] + threonine [cytosol]. MAR05784, encoded by SLC7A6 or SLC1A5. PMID 14770309, 14770310. MetaNetX MNXR104839.
- glutamine [extracellular] + Na+ [extracellular] + threonine [cytosol] → glutamine [cytosol] + Na+ [cytosol] + threonine [extracellular]. MAR05629, encoded by SLC7A6 or SLC1A5. PMID 14770309, 14770310. MetaNetX MNXR100255.
- glutamine [cytosol] + homoserine [extracellular] + Na+ [extracellular] → glutamine [extracellular] + homoserine [cytosol] + Na+ [cytosol]. MAR05799, encoded by SLC7A6. PMID 14770309, 14770310. MetaNetX MNXR105796. Closed in the default model.
- glutamine [extracellular] + homoserine [cytosol] + Na+ [extracellular] → glutamine [cytosol] + homoserine [extracellular] + Na+ [cytosol]. MAR05630, encoded by SLC7A6 or SLC7A5. PMID 14770309, 14770310. MetaNetX MNXR105647.
- glutamine [cytosol] + isoleucine [extracellular] + Na+ [extracellular] → glutamine [extracellular] + isoleucine [cytosol] + Na+ [cytosol]. MAR05814, encoded by SLC7A6. PMID 14770309, 14770310. MetaNetX MNXR105811. Closed in the default model.
- glutamine [extracellular] + isoleucine [cytosol] + Na+ [extracellular] → glutamine [cytosol] + isoleucine [extracellular] + Na+ [cytosol]. MAR05631, encoded by SLC7A6 or SLC7A5. PMID 14770309, 14770310. MetaNetX MNXR105648.
- glutamine [cytosol] + lysine [extracellular] → glutamine [extracellular] + lysine [cytosol]. MAR05909, encoded by SLC7A9 and SLC7A6 and SLC3A1. PMID 14770309, 14770310. MetaNetX MNXR105905. Closed in the default model.
- glutamine [extracellular] + lysine [cytosol] + Na+ [extracellular] → glutamine [cytosol] + lysine [extracellular] + Na+ [cytosol]. MAR05837, encoded by SLC7A6. PMID 14770309, 14770310. MetaNetX MNXR105834. Closed in the default model.
- glutamine [cytosol] + ornithine [extracellular] → glutamine [extracellular] + ornithine [cytosol]. MAR05941, encoded by SLC7A9 and SLC7A6 and SLC3A1. PMID 14770309, 14770310. MetaNetX MNXR105936. Closed in the default model.
- glutamine [extracellular] + Na+ [extracellular] + ornithine [cytosol] → glutamine [cytosol] + Na+ [cytosol] + ornithine [extracellular]. MAR05839, encoded by SLC7A6. PMID 14770309, 14770310. MetaNetX MNXR105836. Closed in the default model.
- glutamine [cytosol] + histidine [extracellular] → glutamine [extracellular] + histidine [cytosol]. MAR05957, encoded by SLC7A9 and SLC7A6 and SLC3A1. PMID 14770309, 14770310. MetaNetX MNXR105951. Closed in the default model.
- glutamine [extracellular] + histidine [cytosol] + Na+ [extracellular] → glutamine [cytosol] + histidine [extracellular] + Na+ [cytosol]. MAR05840, encoded by SLC7A6. PMID 14770309, 14770310. MetaNetX MNXR105837. Closed in the default model.
- glutamine [cytosol] + H+ [inner mitochondria] → glutamine [mitochondria] + H+ [mitochondria]. MAR05101, no gene assigned. PMID 11004451, 2015813. MetaNetX MNXR100259. Closed in the default model.
- glutamine [mitochondria] + H+ [inner mitochondria] → glutamine [cytosol] + H+ [mitochondria]. MAR05102, no gene assigned. MetaNetX MNXR100259. Closed in the default model.
- glutamine [cytosol] → glutamine [mitochondria]. L-Glutamine Transport via Electroneutral Transporter, no gene assigned. MetaNetX MNXR100259.
- histidine [extracellular] + serine [cytosol] → histidine [cytosol] + serine [extracellular]. MAR05958, encoded by SLC7A9 and SLC7A6 and SLC3A1. PMID 14770309, 14770310. MetaNetX MNXR105952. Closed in the default model.
- histidine [cytosol] + Na+ [extracellular] + serine [extracellular] → histidine [extracellular] + Na+ [cytosol] + serine [cytosol]. MAR05845, encoded by SLC7A6. PMID 14770309, 14770310. MetaNetX MNXR105841. Closed in the default model.
- histidine [extracellular] + methionine [cytosol] → histidine [cytosol] + methionine [extracellular]. MAR05959, encoded by SLC7A9 and SLC7A6 and SLC3A1. PMID 14770309, 14770310. MetaNetX MNXR105953. Closed in the default model.
- histidine [cytosol] + methionine [extracellular] + Na+ [extracellular] → histidine [extracellular] + methionine [cytosol] + Na+ [cytosol]. MAR05850, encoded by SLC7A6. PMID 14770309, 14770310. MetaNetX MNXR105846. Closed in the default model.
- histidine [extracellular] + tryptophan [cytosol] → histidine [cytosol] + tryptophan [extracellular]. MAR05960, encoded by SLC7A9 and SLC7A6 and SLC3A1. PMID 14770309, 14770310. MetaNetX MNXR105954. Closed in the default model.
- histidine [cytosol] + Na+ [extracellular] + tryptophan [extracellular] → histidine [extracellular] + Na+ [cytosol] + tryptophan [cytosol]. MAR05855, encoded by SLC7A6. PMID 14770309, 14770310. MetaNetX MNXR105851. Closed in the default model.
- histidine [extracellular] + phenylalanine [cytosol] → histidine [cytosol] + phenylalanine [extracellular]. MAR05961, encoded by SLC7A9 and SLC7A6 and SLC3A1. PMID 14770309, 14770310. MetaNetX MNXR105955. Closed in the default model.
- histidine [cytosol] + Na+ [extracellular] + phenylalanine [extracellular] → histidine [extracellular] + Na+ [cytosol] + phenylalanine [cytosol]. MAR05860, encoded by SLC7A6. PMID 14770309, 14770310. MetaNetX MNXR105856. Closed in the default model.
- histidine [extracellular] + tyrosine [cytosol] → histidine [cytosol] + tyrosine [extracellular]. MAR05962, encoded by SLC7A9 and SLC7A6 and SLC3A1. PMID 14770309, 14770310. MetaNetX MNXR105956. Closed in the default model.
- histidine [cytosol] + Na+ [extracellular] + tyrosine [extracellular] → histidine [extracellular] + Na+ [cytosol] + tyrosine [cytosol]. MAR05865, encoded by SLC7A6. PMID 14770309, 14770310. MetaNetX MNXR105861. Closed in the default model.
- histidine [extracellular] + leucine [cytosol] → histidine [cytosol] + leucine [extracellular]. MAR05964, encoded by SLC7A9 and SLC7A6 and SLC3A1. PMID 14770309, 14770310. MetaNetX MNXR105958. Closed in the default model.
- histidine [cytosol] + leucine [extracellular] + Na+ [extracellular] → histidine [extracellular] + leucine [cytosol] + Na+ [cytosol]. MAR05875, encoded by SLC7A6. PMID 14770309, 14770310. MetaNetX MNXR105871. Closed in the default model.
- histidine [extracellular] + proline [cytosol] → histidine [cytosol] + proline [extracellular]. MAR05965, encoded by SLC7A9 and SLC7A6 and SLC3A1. PMID 14770309, 14770310. MetaNetX MNXR105959.
- histidine [cytosol] + Na+ [extracellular] + proline [extracellular] → histidine [extracellular] + Na+ [cytosol] + proline [cytosol]. MAR05880, encoded by SLC7A6. PMID 14770309, 14770310. MetaNetX MNXR105876. Closed in the default model.
- histidine [extracellular] + valine [cytosol] → histidine [cytosol] + valine [extracellular]. MAR05967, encoded by SLC7A9 and SLC7A6 and SLC3A1. PMID 14770309, 14770310. MetaNetX MNXR105961. Closed in the default model.
- histidine [cytosol] + Na+ [extracellular] + valine [extracellular] → histidine [extracellular] + Na+ [cytosol] + valine [cytosol]. MAR05890, encoded by SLC7A6. PMID 14770309, 14770310. MetaNetX MNXR105886. Closed in the default model.
- histidine [extracellular] + threonine [cytosol] → histidine [cytosol] + threonine [extracellular]. MAR05968, encoded by SLC7A9 and SLC7A6 and SLC3A1. PMID 14770309, 14770310. MetaNetX MNXR105962. Closed in the default model.
- histidine [cytosol] + Na+ [extracellular] + threonine [extracellular] → histidine [extracellular] + Na+ [cytosol] + threonine [cytosol]. MAR05895, encoded by SLC7A6. PMID 14770309, 14770310. MetaNetX MNXR105891. Closed in the default model.
- histidine [extracellular] + homoserine [cytosol] → histidine [cytosol] + homoserine [extracellular]. MAR05969, encoded by SLC7A9 and SLC7A6 and SLC3A1. PMID 14770309, 14770310. MetaNetX MNXR105963. Closed in the default model.
- histidine [cytosol] + homoserine [extracellular] + Na+ [extracellular] → histidine [extracellular] + homoserine [cytosol] + Na+ [cytosol]. MAR05900, encoded by SLC7A6. PMID 14770309, 14770310. MetaNetX MNXR105896. Closed in the default model.
- histidine [extracellular] + isoleucine [cytosol] → histidine [cytosol] + isoleucine [extracellular]. MAR05970, encoded by SLC7A9 and SLC7A6 and SLC3A1. PMID 14770309, 14770310. MetaNetX MNXR105964. Closed in the default model.
- histidine [cytosol] + isoleucine [extracellular] + Na+ [extracellular] → histidine [extracellular] + isoleucine [cytosol] + Na+ [cytosol]. MAR05905, encoded by SLC7A6. PMID 14770309, 14770310. MetaNetX MNXR105901. Closed in the default model.
- H+ [cytosol] + histidine [extracellular] + Na+ [extracellular] → H+ [extracellular] + histidine [cytosol] + Na+ [cytosol]. MAR06384, encoded by SLC38A5 or SLC38A2 or SLC6A14. PMID 12845534. MetaNetX MNXR100646. Closed in the default model.
- H+ [cytosol] + histidine [cytosol] + lysine [mitochondria] → H+ [mitochondria] + histidine [mitochondria] + lysine [cytosol]. MAR06303, encoded by SLC25A2. PMID 14598172. MetaNetX MNXR106277.
- histidine [mitochondria] + lysine [cytosol] + H+ [inner mitochondria] → H+ [mitochondria] + histidine [cytosol] + lysine [mitochondria]. MAR06304, encoded by SLC25A2. PMID 14598172. MetaNetX MNXR106285.
- H+ [cytosol] + histidine [cytosol] + ornithine [mitochondria] → H+ [mitochondria] + histidine [mitochondria] + ornithine [cytosol]. MAR06313, encoded by SLC25A15 or SLC25A2. PMID 14598172. MetaNetX MNXR106284.
- histidine [mitochondria] + ornithine [cytosol] + H+ [inner mitochondria] → H+ [mitochondria] + histidine [cytosol] + ornithine [mitochondria]. MAR06314, encoded by SLC25A15 or SLC25A2. PMID 14598172. MetaNetX MNXR106287.
- citrulline [mitochondria] + histidine [cytosol] + H+ [inner mitochondria] → citrulline [cytosol] + H+ [mitochondria] + histidine [mitochondria]. MAR06316, encoded by SLC25A2. PMID 14598172. MetaNetX MNXR106291.
- citrulline [cytosol] + H+ [cytosol] + lysine [mitochondria] → citrulline [mitochondria] + H+ [mitochondria] + lysine [cytosol]. MAR06305, encoded by SLC25A2. PMID 14598172. MetaNetX MNXR106278.
- citrulline [mitochondria] + lysine [cytosol] + H+ [inner mitochondria] → citrulline [cytosol] + H+ [mitochondria] + lysine [mitochondria]. MAR06306, encoded by SLC25A2. PMID 14598172. MetaNetX MNXR106289.
- citrulline [cytosol] + histidine [mitochondria] + H+ [inner mitochondria] → citrulline [mitochondria] + H+ [mitochondria] + histidine [cytosol]. MAR06315, encoded by SLC25A2. PMID 14598172. MetaNetX MNXR106288.
- citrulline [mitochondria] + ornithine [cytosol] + H+ [inner mitochondria] → citrulline [cytosol] + H+ [mitochondria] + ornithine [mitochondria]. MAR06317, encoded by SLC25A15 or SLC25A2. PMID 14598172.
- citrulline [cytosol] + H+ [cytosol] + ornithine [mitochondria] → citrulline [mitochondria] + H+ [mitochondria] + ornithine [cytosol]. MAR06318, encoded by SLC25A15 or SLC25A2. PMID 14598172.
- citrulline [mitochondria] + H+ [inner mitochondria] → citrulline [cytosol] + H+ [mitochondria]. MAR06327, encoded by SLC25A15 or SLC25A2. PMID 14598172, 8132483. MetaNetX MNXR96735.
- citrulline [mitochondria] ⇌ citrulline [cytosol]. Citrulline Mitochondrial Transport via Proton Antiport (EC 3.2.1.14), encoded by SLC25A15 or SLC25A2. PMID 14598172. MetaNetX MNXR96735.
- citrulline [cytosol] + ornithine [extracellular] → citrulline [extracellular] + ornithine [cytosol]. Amino Acid-Polyamine-Organocation (Apc) Tcdb:2.A.3.8.15, encoded by SLC7A9. PMID 14770309, 14770310. MetaNetX MNXR105405. Closed in the default model.
- lysine [cytosol] + ornithine [extracellular] ⇌ lysine [extracellular] + ornithine [cytosol]. MAR05579, encoded by SLC7A6 or SLC7A5. PMID 14770309, 14770310. MetaNetX MNXR105607.
- lysine [extracellular] → lysine [cytosol]. MAR05071, encoded by SLC7A2 or SLC38A4 or SLC7A1 or SLC7A3. PMID 17466261, 7718542, 10049700, 10072483, 10391915, 10574970, 11004451, 11311135, 11389679, 11557028, 11564694, 11742812, 11827462, 12117417, 12824232, 14574404, 14770310, 7690540, 9751058, 9759917, 12883891, 16288981, 1904693, 4424190, 6432599, 9868191, 15465786, 16082501. MetaNetX MNXR101269. Closed in the default model.
- lysine [cytosol] + Na+ [extracellular] + serine [extracellular] → lysine [extracellular] + Na+ [cytosol] + serine [cytosol]. MAR05842, encoded by SLC7A6 or SLC3A1 or SLC7A7. PMID 14770309, 14770310. MetaNetX MNXR104345. Closed in the default model.
- lysine [extracellular] + serine [cytosol] → lysine [cytosol] + serine [extracellular]. MAR05910, encoded by SLC7A9 and SLC7A6 and SLC3A1. PMID 14770309, 14770310. MetaNetX MNXR105906. Closed in the default model.
- lysine [cytosol] + methionine [extracellular] + Na+ [extracellular] → lysine [extracellular] + methionine [cytosol] + Na+ [cytosol]. MAR05847, encoded by SLC7A6. PMID 14770309, 14770310. MetaNetX MNXR105843. Closed in the default model.
- lysine [extracellular] + methionine [cytosol] → lysine [cytosol] + methionine [extracellular]. MAR05911, encoded by SLC7A9 and SLC7A6 and SLC3A1. PMID 14770309, 14770310. MetaNetX MNXR105907. Closed in the default model.
- lysine [cytosol] + Na+ [extracellular] + tryptophan [extracellular] → lysine [extracellular] + Na+ [cytosol] + tryptophan [cytosol]. MAR05852, encoded by SLC7A6. PMID 14770309, 14770310. MetaNetX MNXR105848. Closed in the default model.
- lysine [extracellular] + tryptophan [cytosol] → lysine [cytosol] + tryptophan [extracellular]. MAR05912, encoded by SLC7A9 and SLC7A6 and SLC3A1. PMID 14770309, 14770310. MetaNetX MNXR105908. Closed in the default model.
- lysine [cytosol] + Na+ [extracellular] + phenylalanine [extracellular] → lysine [extracellular] + Na+ [cytosol] + phenylalanine [cytosol]. MAR05857, encoded by SLC7A6. PMID 14770309, 14770310. MetaNetX MNXR105853. Closed in the default model.
- lysine [extracellular] + phenylalanine [cytosol] → lysine [cytosol] + phenylalanine [extracellular]. MAR05913, encoded by SLC7A9 and SLC7A6 and SLC3A1. PMID 14770309, 14770310. MetaNetX MNXR105909. Closed in the default model.
- lysine [cytosol] + Na+ [extracellular] + tyrosine [extracellular] → lysine [extracellular] + Na+ [cytosol] + tyrosine [cytosol]. MAR05862, encoded by SLC7A6. PMID 14770309, 14770310. MetaNetX MNXR105858. Closed in the default model.
- lysine [extracellular] + tyrosine [cytosol] → lysine [cytosol] + tyrosine [extracellular]. MAR05914, encoded by SLC7A9 and SLC7A6 and SLC3A1. PMID 14770309, 14770310. MetaNetX MNXR105910. Closed in the default model.
- leucine [extracellular] + lysine [cytosol] + Na+ [extracellular] → leucine [cytosol] + lysine [extracellular] + Na+ [cytosol]. MAR05872, encoded by SLC7A6. PMID 14770309, 14770310. MetaNetX MNXR105868. Closed in the default model.
- leucine [cytosol] → leucine [extracellular]. MAR05085, encoded by (SLC7A8 and SLC3A2) or SLC7A2 or SLC7A5 or SLC36A1 or SLC7A1 or SLC43A1 or SLC7A7 or SLC7A3 or SLC43A2. PMID 12930836, 16288981, 911815, 10049700, 10574970, 11389679, 11557028, 11564694, 12824232, 14574404. MetaNetX MNXR101057. Closed in the default model.
- leucine [extracellular] + Na+ [extracellular] → leucine [cytosol] + Na+ [cytosol]. MAR05315, encoded by SLC7A2 or SLC6A15 or SLC38A1 or SLC38A2 or SLC38A4 or SLC7A1 or SLC7A3 or SLC3A2 or SLC6A19 or SLC6A14. PMID 12930836, 17322374. MetaNetX MNXR101056. Closed in the default model.
- leucine [cytosol] + serine [extracellular] ⇌ leucine [extracellular] + serine [cytosol]. MAR05505, encoded by SLC7A5. PMID 14770309, 14770310. MetaNetX MNXR105544.
- leucine [cytosol] + methionine [extracellular] ⇌ leucine [extracellular] + methionine [cytosol]. MAR05516, encoded by SLC7A5 and SLC3A2. PMID 14770309, 14770310. MetaNetX MNXR101477.
- leucine [cytosol] + tryptophan [extracellular] ⇌ leucine [extracellular] + tryptophan [cytosol]. MAR05526, encoded by SLC7A5. PMID 14770309, 14770310. MetaNetX MNXR105564.
- leucine [cytosol] + phenylalanine [extracellular] ⇌ leucine [extracellular] + phenylalanine [cytosol]. MAR05535, encoded by SLC7A5 or ABCA1. PMID 14770309, 14770310. MetaNetX MNXR101052.
- leucine [cytosol] + tyrosine [extracellular] ⇌ leucine [extracellular] + tyrosine [cytosol]. MAR05543, encoded by SLC7A5. PMID 14770309, 14770310. MetaNetX MNXR105574.
- leucine [cytosol] + proline [extracellular] ⇌ leucine [extracellular] + proline [cytosol]. MAR05557, encoded by SLC7A5. PMID 14770309, 14770310. MetaNetX MNXR105588.
- leucine [cytosol] + valine [extracellular] ⇌ leucine [extracellular] + valine [cytosol]. MAR05559, encoded by SLC7A5. PMID 14770309, 14770310. MetaNetX MNXR105184.
- leucine [cytosol] + threonine [extracellular] ⇌ leucine [extracellular] + threonine [cytosol]. MAR05560, encoded by SLC7A5. PMID 14770309, 14770310. MetaNetX MNXR105590.
- homoserine [cytosol] + leucine [extracellular] ⇌ homoserine [extracellular] + leucine [cytosol]. MAR05561, encoded by SLC7A5. PMID 14770309, 14770310. MetaNetX MNXR105591.
- homoserine [cytosol] + serine [extracellular] ⇌ homoserine [extracellular] + serine [cytosol]. MAR05510, encoded by SLC7A5. PMID 14770309, 14770310. MetaNetX MNXR105549.
- homoserine [cytosol] + methionine [extracellular] ⇌ homoserine [extracellular] + methionine [cytosol]. MAR05521, encoded by SLC7A5. PMID 14770309, 14770310. MetaNetX MNXR105559.
- homoserine [cytosol] + tryptophan [extracellular] ⇌ homoserine [extracellular] + tryptophan [cytosol]. MAR05531, encoded by SLC7A5 or ABCA1. PMID 14770309, 14770310. MetaNetX MNXR105569.
- homoserine [cytosol] + phenylalanine [extracellular] ⇌ homoserine [extracellular] + phenylalanine [cytosol]. MAR05540, encoded by SLC7A5 or ABCA1. PMID 14770309, 14770310. MetaNetX MNXR105572.
- homoserine [cytosol] + tyrosine [extracellular] ⇌ homoserine [extracellular] + tyrosine [cytosol]. MAR05548, encoded by SLC7A5. PMID 14770309, 14770310. MetaNetX MNXR105579.
- homoserine [cytosol] + proline [extracellular] ⇌ homoserine [extracellular] + proline [cytosol]. MAR05566, encoded by SLC7A5. PMID 14770309, 14770310. MetaNetX MNXR105595.
- homoserine [cytosol] + valine [extracellular] ⇌ homoserine [extracellular] + valine [cytosol]. MAR05573, encoded by SLC7A5. PMID 14770309, 14770310. MetaNetX MNXR105602.
- homoserine [cytosol] + threonine [extracellular] ⇌ homoserine [extracellular] + threonine [cytosol]. MAR05575, encoded by SLC7A5. PMID 14770309, 14770310. MetaNetX MNXR105604.
- homoserine [cytosol] + isoleucine [extracellular] ⇌ homoserine [extracellular] + isoleucine [cytosol]. MAR05577, encoded by SLC7A5. PMID 14770309, 14770310. MetaNetX MNXR105606.
- homoserine [extracellular] + Na+ [extracellular] + serine [cytosol] → homoserine [cytosol] + Na+ [cytosol] + serine [extracellular]. MAR05800, encoded by SLC7A6. PMID 14770309, 14770310. MetaNetX MNXR105797. Closed in the default model.
- homoserine [cytosol] → homoserine [extracellular]. MAR05441, encoded by SLC43A1. PMID 12930836, 16288981, 911815, 10049700, 10574970, 11389679, 11557028, 11564694, 12824232, 14574404. MetaNetX MNXR100678. Closed in the default model.
- homoserine [extracellular] + methionine [cytosol] + Na+ [extracellular] → homoserine [cytosol] + methionine [extracellular] + Na+ [cytosol]. MAR05801, encoded by SLC7A6. PMID 14770309, 14770310. MetaNetX MNXR105798. Closed in the default model.
- homoserine [cytosol] + Na+ [extracellular] + serine [extracellular] → homoserine [extracellular] + Na+ [cytosol] + serine [cytosol]. MAR05645, encoded by SLC7A6 or SLC7A5. PMID 14770309, 14770310. MetaNetX MNXR105657.
- homoserine [extracellular] + Na+ [extracellular] + tryptophan [cytosol] → homoserine [cytosol] + Na+ [cytosol] + tryptophan [extracellular]. MAR05802, encoded by SLC7A6. PMID 14770309, 14770310. MetaNetX MNXR105799. Closed in the default model.
- homoserine [cytosol] + methionine [extracellular] + Na+ [extracellular] → homoserine [extracellular] + methionine [cytosol] + Na+ [cytosol]. MAR05660, encoded by SLC7A6 or SLC7A5. PMID 14770309, 14770310. MetaNetX MNXR105672.
- homoserine [extracellular] + Na+ [extracellular] + phenylalanine [cytosol] → homoserine [cytosol] + Na+ [cytosol] + phenylalanine [extracellular]. MAR05803, encoded by SLC7A6. PMID 14770309, 14770310. MetaNetX MNXR105800. Closed in the default model.
- homoserine [cytosol] + Na+ [extracellular] + tryptophan [extracellular] → homoserine [extracellular] + Na+ [cytosol] + tryptophan [cytosol]. MAR05675, encoded by SLC7A6 or SLC7A5. PMID 14770309, 14770310. MetaNetX MNXR105687.
- homoserine [extracellular] + Na+ [extracellular] + tyrosine [cytosol] → homoserine [cytosol] + Na+ [cytosol] + tyrosine [extracellular]. MAR05804, encoded by SLC7A6. PMID 14770309, 14770310. MetaNetX MNXR105801. Closed in the default model.
- homoserine [cytosol] + Na+ [extracellular] + phenylalanine [extracellular] → homoserine [extracellular] + Na+ [cytosol] + phenylalanine [cytosol]. MAR05690, encoded by SLC7A6. PMID 14770309, 14770310. MetaNetX MNXR105702. Closed in the default model.
- homoserine [extracellular] + leucine [cytosol] + Na+ [extracellular] → homoserine [cytosol] + leucine [extracellular] + Na+ [cytosol]. MAR05806, encoded by SLC7A6. PMID 14770309, 14770310. MetaNetX MNXR105803. Closed in the default model.
- homoserine [cytosol] + Na+ [extracellular] + tyrosine [extracellular] → homoserine [extracellular] + Na+ [cytosol] + tyrosine [cytosol]. MAR05705, encoded by SLC7A6. PMID 14770309, 14770310. MetaNetX MNXR105717. Closed in the default model.
- homoserine [extracellular] + Na+ [extracellular] + proline [cytosol] → homoserine [cytosol] + Na+ [cytosol] + proline [extracellular]. MAR05807, encoded by SLC7A6. PMID 14770309, 14770310. MetaNetX MNXR105804. Closed in the default model.
- homoserine [cytosol] + leucine [extracellular] + Na+ [extracellular] → homoserine [extracellular] + leucine [cytosol] + Na+ [cytosol]. MAR05735, encoded by SLC7A6. PMID 14770309, 14770310. MetaNetX MNXR105742. Closed in the default model.
- homoserine [extracellular] + Na+ [extracellular] + valine [cytosol] → homoserine [cytosol] + Na+ [cytosol] + valine [extracellular]. MAR05809, encoded by SLC7A6. PMID 14770309, 14770310. MetaNetX MNXR105806. Closed in the default model.
- homoserine [cytosol] + Na+ [extracellular] + proline [extracellular] → homoserine [extracellular] + Na+ [cytosol] + proline [cytosol]. MAR05750, encoded by SLC7A6. PMID 14770309, 14770310. MetaNetX MNXR105757. Closed in the default model.

Subsystem: Transport reactions